PWY-8184 in an organism or community that the file does not name
Subsystem of B_wexlerae (DriesClose/Validation-PaRMMoSaHN), a genome-scale metabolic model of an organism or community that the file does not name. It holds 4 reactions and 2 genes.

1. L-Leucine:2-oxoglutarate aminotransferase (rxn00806_c0), EC 2.6.1.42
   2-Oxoglutarate + L-Leucine ⇌ L-Glutamate + 4MOP  (cytosol)
   Genes: KMAKEL_03075

2. L-Valine:2-oxoglutarate aminotransferase (rxn00903_c0), EC 2.6.1.42
   2-Oxoglutarate + L-Valine ⇌ L-Glutamate + 3-Methyl-2-oxobutanoate  (cytosol)
   Genes: KMAKEL_03075

3. L-Isoleucine:2-oxoglutarate aminotransferase (rxn01575_c0), EC 2.6.1.42
   2-Oxoglutarate + L-Isoleucine ⇌ L-Glutamate + 3MOP  (cytosol)
   Genes: KMAKEL_03075

4. 2-oxobutanoate:ferredoxin 2-oxidoreductase (CoA-propionylating) (rxn05940_c0), EC 1.2.7.1, 1.2.7.2
   CoA + 2-Oxobutyrate + 2 Oxidizedferredoxin → H+ + CO2 + Propionyl-CoA + 2 Reducedferredoxin  (cytosol)
   Genes: KMAKEL_18900

Genes: KMAKEL_03075, KMAKEL_18900